Path2Models BMID000000141598: Fatty acid elongation
Organism: Borrelia burgdorferi (strain ZS7)
2 reactions and 3 genes.
The model assigns no subsystems; reactions are grouped by the KEGG pathway of their KEGG reaction, so a group may be only a fragment of its pathway. Arrows are two-way because the pipeline did not curate directions.

reaction | equation | compartment | EC | gene rule | PMID
MNXR343_i: butanoyl-CoA:acetyl-CoA C-butanoyltransferase | CoA + 3-oxohexanoyl-CoA <=> acetyl-CoA(4-) + butanoyl-CoA | intracellular | 2.3.1.155, 2.3.1.16, 2.3.1.9 | BbuZS7_0109 | -
MNXR1988_i: Palmitoyl-CoA hydrolase | H2O + palmitoyl-CoA <=> H(+) + palmitate + CoA | intracellular | 3.1.2.2, 3.1.2.22 | BbuZS7_0137 or BbuZS7_0606 | -

Genes: BbuZS7_0109, BbuZS7_0137, BbuZS7_0606